Gut microbiome atlas model msp_0016: Histidine metabolism
Organism: Bacteroides plebeius (metagenomic species pangenome msp_0016)
12 reactions.
The model file names no subsystems; reactions are grouped by the subsystem or pathway that their identifiers have in BiGG, VMH, KEGG or MetaCyc, so a group may be only a fragment of its pathway.

- ATP + PRPP → PPi + Phosphoribosyl-ATP in the cytosol. 1-(5-Phospho-D-ribosyl)-ATP:pyrophosphate phosphoribosyl-transferase (EC 2.4.2.17), no gene assigned.
- H2O + Phosphoribosyl-ATP → PPi + Phosphoribosyl-AMP in the cytosol. Phosphoribosyl-ATP pyrophosphohydrolase (EC 3.6.1.31), no gene assigned.
- H2O + Phosphoribosyl-AMP ⇌ phosphoribosylformiminoaicar-phosphate in the cytosol. 1-(5-phospho-D-ribosyl)-AMP 1,6-hydrolase (EC 3.5.4.19), no gene assigned.
- phosphoribosylformiminoaicar-phosphate ⇌ phosphoribulosylformimino-AICAR-phosphate in the cytosol. N-(5'-Phospho-D-ribosylformimino)-5-amino-1- (EC 5.3.1.16), no gene assigned.
- L-Glutamine + phosphoribulosylformimino-AICAR-phosphate → L-Glutamate + H+ + D-erythro-imidazol-glycerol-phosphate + AICAR in the cytosol. Imidazole-glycerol-3-phosphate synthase (EC 2.4.2.-, 4.1.3.-, 4.3.2.10), no gene assigned.
- 2-Oxoglutarate + L-histidinol-phosphate ⇌ L-Glutamate + imidazole acetol-phosphate in the cytosol. 5-Amino-2-oxopentanoate:2-oxoglutarate aminotransferase (EC 2.6.1.9), no gene assigned.
- D-erythro-imidazol-glycerol-phosphate → H2O + imidazole acetol-phosphate in the cytosol. D-erythro-1-(Imidazol-4-yl)glycerol 3-phosphate hydro-lyase (EC 4.2.1.19), no gene assigned.
- H2O + Carnosine ⇌ beta-Alanine + L-Histidine in the cytosol. Nalpha-(beta-alanyl)-L-histidine hydrolase (EC 3.4.13.3, 3.4.13.20), no gene assigned.
- H2O + 4-Imidazolone-5-propanoate → N-Formimino-L-glutamate in the cytosol. 4-imidazolone-5-propanoate amidohydrolase (EC 3.5.2.7), no gene assigned.
- 4-Imidazolone-5-propanoate → H2O + Urocanate in the cytosol. 4,5-Dihydro-4-oxo-5-imidazolepropanoate hydro-lyase (EC 4.2.1.49), no gene assigned.
- H2O + L-histidinol-phosphate → Phosphate + H+ + L-Histidinol in the cytosol. L-Histidinol-phosphate phosphohydrolase (EC 3.1.3.15), no gene assigned.
- H2O + NAD + Imidazole acetaldehyde → NADH + 2 H+ + 4-Imidazoleacetate in the cytosol. Imidazole acetaldehyde:NAD+ oxidoreductase (EC 1.2.1.3), no gene assigned.